One subsystem of KBase model GCF_000196315.1, a genome-scale metabolic model of Croceibacter atlanticus HTCC2559: 6 reactions and 5 genes.
The model file names no subsystems; reactions are grouped by the subsystem or pathway that their identifiers have in BiGG, VMH, KEGG or MetaCyc, so a group may be only a fragment of its pathway.

1. ATP:4-amino-5-hydroxymethyl-2-methylpyrimidine 5-phosphotransferase, EC 2.7.1.49
   ATP + Toxopyrimidine <-> ADP + H+ + 4-Amino-5-phosphomethyl-2-methylpyrimidine  (cytosol)
   Genes: thiD
   KEGG R03471

2. ATP:4-amino-2-methyl-5-phosphomethylpyrimidine phosphotransferase, EC 2.7.4.7
   ATP + H+ + 4-Amino-5-phosphomethyl-2-methylpyrimidine <-> ADP + 4-Amino-2-methyl-5-diphosphomethylpyrimidine  (cytosol)
   Genes: thiD
   KEGG R04509

3. 2-methyl-4-amino-5-hydroxymethylpyrimidine-diphosphate:4-methyl-5-(2-phosphoethyl)-thiazole 2-methyl-4-aminopyridine-5-methenyltransferase, EC 2.5.1.3
   4-Methyl-5--2-phosphoethyl-thiazole + 4-Amino-2-methyl-5-diphosphomethylpyrimidine <-> PPi + Thiamine phosphate  (cytosol)
   Genes: thiE
   KEGG R03223

4. ATP:thiamin-phosphate phosphotransferase, EC 2.7.4.16
   ATP + H+ + Thiamine phosphate <-> ADP + TPP  (cytosol)
   Genes: thiL
   KEGG R00617

5. 1-Deoxy-D-xylulose-5-phosphate pyruvate-lyase (carboxylating), EC 2.2.1.7
   Pyruvate + H+ + Glyceraldehyde3-phosphate -> CO2 + 1-deoxy-D-xylulose5-phosphate  (cytosol)
   Genes: CA2559_RS04170
   KEGG R05636

6. ATP:4-methyl-5-(2-hydroxyethyl)-thiazole 2-phosphotransferase, EC 2.7.1.50
   ATP + 4-Methyl-5--2-hydroxyethyl-thiazole <-> ADP + H+ + 4-Methyl-5--2-phosphoethyl-thiazole  (cytosol)
   Genes: thiM
   KEGG R04448

Subsystem: Thiamine metabolism